One subsystem of AGORA2 Streptococcus intermedius F0395, a genome-scale metabolic model of Streptococcus intermedius F0395, version 2.01: 4 reactions and 4 genes.

- L-ascorbate-6-phosphate + Water -> 3-keto-L-gulonate-6-phosphate + proton in the cytosol. L-ascorbate 6-phosphate lactonase (EC 3.1.1.-), encoded by HMPREF9682_RS06875.
- D-Galactarate -> 5-Dehydro-4-deoxy-D-glucarate + Water in the cytosol. galactarate dehydratase (EC 4.2.1.42), encoded by WP_003068677.1 or HMPREF9682_RS01525.
- GDP-alpha-D-mannose(2-) <-> GDP-L-galactose in the cytosol. GDPmannose 3,5-epimerase, no gene assigned.
- L-gulono-1,4-lactone + Water <-> L-gulonate + proton in the cytosol. L-Gulono-1,4-lactone lactonohydrolase, encoded by WP_003071667.1.

Subsystem: Ascorbate and aldarate metabolism